One subsystem of Lactobacillus paracasei NRIC 0644 (Tjmoutinho/Lactobacillus), a genome-scale metabolic model of Lacticaseibacillus paracasei NRIC 0644: 23 reactions and 49 genes.
The model file names no subsystems; reactions are grouped by the subsystem or pathway that their identifiers have in BiGG, VMH, KEGG or MetaCyc, so a group may be only a fragment of its pathway.

reaction | equation | compartment | EC | gene rule | PMID
ATP:oxaloacetate carboxy-lyase (transphosphorylating;phosphoenolpyruvate-forming) | ATP + Oxaloacetate => ADP + CO2 + Phosphoenolpyruvate | cytosol | 4.1.1.49 | 1435038_._3_._peg_._1520 | -
ITP:oxaloacetate carboxy-lyase (adding ITP; phosphoenolpyruvate-forming) | Oxaloacetate + ITP <=> CO2 + Phosphoenolpyruvate + IDP | cytosol | 4.1.1.32 | 1435038_._3_._peg_._1755 | -
ATP:pyruvate 2-O-phosphotransferase | ATP + Pyruvate <=> ADP + Phosphoenolpyruvate + H+ | cytosol | 2.7.1.40 | 1435038_._3_._peg_._2582 | -
2-phospho-D-glycerate hydro-lyase (phosphoenolpyruvate-forming) | 2-Phospho-D-glycerate <=> H2O + Phosphoenolpyruvate | cytosol | 4.2.1.11 | 1435038_._3_._peg_._3044 or 1435038_._3_._peg_._4194 | -
Salicin 6-phosphate glucohydrolase | H2O + Salicin-6P => beta-D-Glucose 6-phosphate + Saligenin | cytosol | 3.2.1.86 | (1435038_._3_._peg_._1451 or 1435038_._3_._peg_._1562 or 1435038_._3_._peg_._1944 or 1435038_._3_._peg_._3733 or 1435038_._3_._peg_._645 or 1435038_._3_._peg_._646 or 1435038_._3_._peg_._990) or (1435038_._3_._peg_._1451 or 1435038_._3_._peg_._1562 or 1435038_._3_._peg_._1944 or 1435038_._3_._peg_._3733 or 1435038_._3_._peg_._645 or 1435038_._3_._peg_._646 or 1435038_._3_._peg_._990) | -
beta-D-Glucose 6-phosphate ketol-isomerase | beta-D-Glucose 6-phosphate <=> D-fructose-6-phosphate | cytosol | 5.3.1.9 | 1435038_._3_._peg_._2902 | -
ATP:beta-D-glucose 6-phosphotransferase | ATP + beta-D-Glucose <=> ADP + H+ + beta-D-Glucose 6-phosphate | cytosol | 2.7.1.1, 2.7.1.2 | 1435038_._3_._peg_._1595 or 1435038_._3_._peg_._356 | -
alpha-D-Glucose 6-phosphate ketol-isomerase | D-glucose-6-phosphate <=> beta-D-Glucose 6-phosphate | cytosol | 5.1.3.15, 5.3.1.9 | 1435038_._3_._peg_._2902 | -
D-Glyceraldehyde-3-phosphate:NAD+ oxidoreductase(phosphorylating) | NAD + Phosphate + Glyceraldehyde3-phosphate <=> NADH + H+ + 1,3-Bisphospho-D-glycerate | cytosol | 1.2.1.12, 1.2.1.59 | 1435038_._3_._peg_._2615 or 1435038_._3_._peg_._3041 or 1435038_._3_._peg_._937 | -
ATP:3-phospho-D-glycerate 1-phosphotransferase | ATP + 3-Phosphoglycerate <=> ADP + 1,3-Bisphospho-D-glycerate | cytosol | 2.7.2.3 | 1435038_._3_._peg_._3042 or 1435038_._3_._peg_._934 | -
3-phospho-D-glycerate 1,2-phosphomutase | H+ + 1,3-Bisphospho-D-glycerate <=> DPG | cytosol | 5.4.2.1, 5.4.2.4 | 1435038_._3_._peg_._3143 | -
GTP:oxaloacetate carboxy-lyase (adding GTP;phosphoenolpyruvate-forming) | Oxaloacetate + GTP => CO2 + GDP + Phosphoenolpyruvate | cytosol | 4.1.1.32 | 1435038_._3_._peg_._1755 | -
(S)-Lactate:NAD+ oxidoreductase | NAD + L-Lactate <=> NADH + Pyruvate + H+ | cytosol | 1.1.1.27 | (1435038_._3_._peg_._1161 or 1435038_._3_._peg_._2010 or 1435038_._3_._peg_._2035 or 1435038_._3_._peg_._2750 or 1435038_._3_._peg_._474 or 1435038_._3_._peg_._677) or (1435038_._3_._peg_._1161 or 1435038_._3_._peg_._2010 or 1435038_._3_._peg_._2035 or 1435038_._3_._peg_._2750 or 1435038_._3_._peg_._474 or 1435038_._3_._peg_._677) | -
pyruvate:thiamin diphosphate acetaldehydetransferase (decarboxylating) | Pyruvate + TPP + H+ => CO2 + 2-Hydroxyethyl-ThPP | cytosol | 1.2.4.1, 2.2.1.6, 4.1.1.1 | 1435038_._3_._peg_._3806 or ((1435038_._3_._peg_._2746 or 1435038_._3_._peg_._59) and 1435038_._3_._peg_._2747) | -
2-(alpha-Hydroxyethyl)thiamine diphosphate:lipoamide | Lipoamide + 2-Hydroxyethyl-ThPP <=> TPP + S-Acetyldihydrolipoamide | cytosol | 1.2.4.1 | (1435038_._3_._peg_._2746 or 1435038_._3_._peg_._59) and 1435038_._3_._peg_._2747 | -
acetyl-CoA:enzyme N6-(dihydrolipoyl)lysine S-acetyltransferase | Acetyl-CoA + Dihydrolipoamide <=> CoA + S-Acetyldihydrolipoamide | cytosol | 2.3.1.12 | 1435038_._3_._peg_._1472 or 1435038_._3_._peg_._2748 or 1435038_._3_._peg_._454 | -
D-glyceraldehyde-3-phosphate aldose-ketose-isomerase | Glyceraldehyde3-phosphate <=> Glycerone-phosphate | cytosol | 5.3.1.1 | 1435038_._3_._peg_._3043 or 1435038_._3_._peg_._3973 | -
D-Glucose-1-phosphate:D-glucose-1-phosphate 6-phosphotransferase | 2 H+ + 2 Glucose-1-phosphate <=> D-Glucose + alpha-D-glucose-1,6-biphosphate | cytosol | 2.7.1.41 | 1435038_._3_._peg_._1934 or 1435038_._3_._peg_._1935 | -
D-glucose 1-epimerase | D-Glucose <=> beta-D-Glucose | cytosol | 5.1.3.3 | 1435038_._3_._peg_._1186 or 1435038_._3_._peg_._1575 or 1435038_._3_._peg_._179 | -
Arbutin 6-phosphate glucohydrolase | H2O + Arbutin-6P => Quinol + beta-D-Glucose 6-phosphate | cytosol | 3.2.1.86 | (1435038_._3_._peg_._1451 or 1435038_._3_._peg_._1562 or 1435038_._3_._peg_._1944 or 1435038_._3_._peg_._3733 or 1435038_._3_._peg_._645 or 1435038_._3_._peg_._646 or 1435038_._3_._peg_._990) or (1435038_._3_._peg_._1451 or 1435038_._3_._peg_._1562 or 1435038_._3_._peg_._1944 or 1435038_._3_._peg_._3733 or 1435038_._3_._peg_._645 or 1435038_._3_._peg_._646 or 1435038_._3_._peg_._990) | -
2-Phospho-D-glycerate 2,3-phosphomutase | 2-Phospho-D-glycerate <=> 3-Phosphoglycerate | cytosol | 5.4.2.1, 5.4.2.11, 5.4.2.12 | 1435038_._3_._peg_._3661 or 1435038_._3_._peg_._4064 | -
Ethanol:NAD+ oxidoreductase | NAD + Ethanol <=> NADH + H+ + Acetaldehyde | cytosol | 1.1.1.1, 1.1.1.71 | (1435038_._3_._peg_._1318 or 1435038_._3_._peg_._1470 or 1435038_._3_._peg_._1471 or 1435038_._3_._peg_._3696 or 1435038_._3_._peg_._576) or (1435038_._3_._peg_._1318 or 1435038_._3_._peg_._1470 or 1435038_._3_._peg_._1471 or 1435038_._3_._peg_._3696 or 1435038_._3_._peg_._576) | -
alpha-D-Glucose 1-phosphate 1,6-phosphomutase | Glucose-1-phosphate <=> D-glucose-6-phosphate | cytosol | 5.4.2.2, 5.4.2.5 | 1435038_._3_._peg_._3057 | -

Genes: 1435038_._3_._peg_._1520, 1435038_._3_._peg_._2746, 1435038_._3_._peg_._59, 1435038_._3_._peg_._2747, 1435038_._3_._peg_._1755, 1435038_._3_._peg_._2582, 1435038_._3_._peg_._1451, 1435038_._3_._peg_._1562, 1435038_._3_._peg_._1944, 1435038_._3_._peg_._3733, 1435038_._3_._peg_._645, 1435038_._3_._peg_._646, 1435038_._3_._peg_._990, 1435038_._3_._peg_._2615, 1435038_._3_._peg_._3041, 1435038_._3_._peg_._937, 1435038_._3_._peg_._2902, 1435038_._3_._peg_._1161, 1435038_._3_._peg_._2010, 1435038_._3_._peg_._2035, 1435038_._3_._peg_._2750, 1435038_._3_._peg_._474, 1435038_._3_._peg_._677, 1435038_._3_._peg_._3043, 1435038_._3_._peg_._3973, 1435038_._3_._peg_._1472, 1435038_._3_._peg_._2748, 1435038_._3_._peg_._454, 1435038_._3_._peg_._1595, 1435038_._3_._peg_._356, 1435038_._3_._peg_._1934, 1435038_._3_._peg_._1935, 1435038_._3_._peg_._3042, 1435038_._3_._peg_._934, 1435038_._3_._peg_._3661, 1435038_._3_._peg_._4064, 1435038_._3_._peg_._1318, 1435038_._3_._peg_._1470, 1435038_._3_._peg_._1471, 1435038_._3_._peg_._3696, 1435038_._3_._peg_._576, 1435038_._3_._peg_._3806, 1435038_._3_._peg_._3044, 1435038_._3_._peg_._4194, 1435038_._3_._peg_._3143, 1435038_._3_._peg_._3057, 1435038_._3_._peg_._1186, 1435038_._3_._peg_._1575, 1435038_._3_._peg_._179

Subsystem: Glycolysis / Gluconeogenesis